L_lactis_NZ9000 (DriesClose/Validation-PaRMMoSaHN), a genome-scale metabolic model of an organism or community that the file does not name: subsystems with one or two reactions (part 2 of 4)

- 2-Oxoglutarate + L-Tryptophan <=> L-Glutamate + Indolepyruvate in the cytosol. L-Tryptophan:2-oxoglutarate aminotransferase (EC 2.6.1.1, 2.6.1.57, 2.6.1.27), encoded by KDHFCO_00365 or KDHFCO_00920 or KDHFCO_10455.
- 2-Oxoglutarate + 5-Hydroxy-L-tryptophan <=> L-Glutamate + 5-Hydroxyindolepyruvate in the cytosol. 5-Hydroxy-L-tryptophan:2-oxoglutarate aminotransferase (EC 2.6.1.1, 2.6.1.57, 2.6.1.27), encoded by KDHFCO_00365 or KDHFCO_00920 or KDHFCO_10455.
Subsystem: 4-hydroxybenzoate biosynthesis I (eukaryotes)

- 2-Oxoglutarate + L-Tryptophan <=> L-Glutamate + Indolepyruvate in the cytosol. L-Tryptophan:2-oxoglutarate aminotransferase (EC 2.6.1.1, 2.6.1.57, 2.6.1.27), encoded by KDHFCO_00365 or KDHFCO_00920 or KDHFCO_10455.
- 2-Oxoglutarate + 5-Hydroxy-L-tryptophan <=> L-Glutamate + 5-Hydroxyindolepyruvate in the cytosol. 5-Hydroxy-L-tryptophan:2-oxoglutarate aminotransferase (EC 2.6.1.1, 2.6.1.57, 2.6.1.27), encoded by KDHFCO_00365 or KDHFCO_00920 or KDHFCO_10455.
Subsystem: 4-hydroxyphenylpyruvate biosynthesis

- 2-Oxoglutarate + L-Tryptophan <=> L-Glutamate + Indolepyruvate in the cytosol. L-Tryptophan:2-oxoglutarate aminotransferase (EC 2.6.1.1, 2.6.1.57, 2.6.1.27), encoded by KDHFCO_00365 or KDHFCO_00920 or KDHFCO_10455.
- 2-Oxoglutarate + 5-Hydroxy-L-tryptophan <=> L-Glutamate + 5-Hydroxyindolepyruvate in the cytosol. 5-Hydroxy-L-tryptophan:2-oxoglutarate aminotransferase (EC 2.6.1.1, 2.6.1.57, 2.6.1.27), encoded by KDHFCO_00365 or KDHFCO_00920 or KDHFCO_10455.
Subsystem: L-tyrosine degradation IV (to 4-methylphenol)

- 2-Oxoglutarate + L-Tryptophan <=> L-Glutamate + Indolepyruvate in the cytosol. L-Tryptophan:2-oxoglutarate aminotransferase (EC 2.6.1.1, 2.6.1.57, 2.6.1.27), encoded by KDHFCO_00365 or KDHFCO_00920 or KDHFCO_10455.
- 2-Oxoglutarate + 5-Hydroxy-L-tryptophan <=> L-Glutamate + 5-Hydroxyindolepyruvate in the cytosol. 5-Hydroxy-L-tryptophan:2-oxoglutarate aminotransferase (EC 2.6.1.1, 2.6.1.57, 2.6.1.27), encoded by KDHFCO_00365 or KDHFCO_00920 or KDHFCO_10455.
Subsystem: atromentin biosynthesis

- 2-Oxoglutarate + L-Tryptophan <=> L-Glutamate + Indolepyruvate in the cytosol. L-Tryptophan:2-oxoglutarate aminotransferase (EC 2.6.1.1, 2.6.1.57, 2.6.1.27), encoded by KDHFCO_00365 or KDHFCO_00920 or KDHFCO_10455.
- 2-Oxoglutarate + 5-Hydroxy-L-tryptophan <=> L-Glutamate + 5-Hydroxyindolepyruvate in the cytosol. 5-Hydroxy-L-tryptophan:2-oxoglutarate aminotransferase (EC 2.6.1.1, 2.6.1.57, 2.6.1.27), encoded by KDHFCO_00365 or KDHFCO_00920 or KDHFCO_10455.
Subsystem: L-tyrosine degradation V (Stickland reaction)

- 2-Oxoglutarate + L-Tryptophan <=> L-Glutamate + Indolepyruvate in the cytosol. L-Tryptophan:2-oxoglutarate aminotransferase (EC 2.6.1.1, 2.6.1.57, 2.6.1.27), encoded by KDHFCO_00365 or KDHFCO_00920 or KDHFCO_10455.
- 2-Oxoglutarate + 5-Hydroxy-L-tryptophan <=> L-Glutamate + 5-Hydroxyindolepyruvate in the cytosol. 5-Hydroxy-L-tryptophan:2-oxoglutarate aminotransferase (EC 2.6.1.1, 2.6.1.57, 2.6.1.27), encoded by KDHFCO_00365 or KDHFCO_00920 or KDHFCO_10455.
Subsystem: L-tryptophan degradation IV (via indole-3-lactate)

- 2-Oxoglutarate + L-Tryptophan <=> L-Glutamate + Indolepyruvate in the cytosol. L-Tryptophan:2-oxoglutarate aminotransferase (EC 2.6.1.1, 2.6.1.57, 2.6.1.27), encoded by KDHFCO_00365 or KDHFCO_00920 or KDHFCO_10455.
- 2-Oxoglutarate + 5-Hydroxy-L-tryptophan <=> L-Glutamate + 5-Hydroxyindolepyruvate in the cytosol. 5-Hydroxy-L-tryptophan:2-oxoglutarate aminotransferase (EC 2.6.1.1, 2.6.1.57, 2.6.1.27), encoded by KDHFCO_00365 or KDHFCO_00920 or KDHFCO_10455.
Subsystem: L-tyrosine degradation I

- 2-Oxoglutarate + L-Tryptophan <=> L-Glutamate + Indolepyruvate in the cytosol. L-Tryptophan:2-oxoglutarate aminotransferase (EC 2.6.1.1, 2.6.1.57, 2.6.1.27), encoded by KDHFCO_00365 or KDHFCO_00920 or KDHFCO_10455.
- 2-Oxoglutarate + 5-Hydroxy-L-tryptophan <=> L-Glutamate + 5-Hydroxyindolepyruvate in the cytosol. 5-Hydroxy-L-tryptophan:2-oxoglutarate aminotransferase (EC 2.6.1.1, 2.6.1.57, 2.6.1.27), encoded by KDHFCO_00365 or KDHFCO_00920 or KDHFCO_10455.
Subsystem: PWY-8017-2

- NAD + L-Lactate <=> H+ + Pyruvate + NADH in the cytosol. (S)-Lactate:NAD+ oxidoreductase (EC 1.1.1.27), encoded by KDHFCO_02065 or KDHFCO_02475 or KDHFCO_05870 or KDHFCO_07460.
- NAD + 3-Mercaptolactate <=> H+ + NADH + Mercaptopyruvate in the cytosol. 3-Mercaptolactate:NAD+ oxidoreductase (EC 1.1.1.27), encoded by KDHFCO_02065 or KDHFCO_02475 or KDHFCO_05870 or KDHFCO_07460.
Subsystem: pyruvate fermentation to lactate

- NAD + D-Lactate <=> H+ + Pyruvate + NADH in the cytosol. (R)-Lactate:NAD+ oxidoreductase (EC 1.1.1.28), no gene assigned.
Subsystem: vancomycin resistance I

- NAD + D-Lactate <=> H+ + Pyruvate + NADH in the cytosol. (R)-Lactate:NAD+ oxidoreductase (EC 1.1.1.28), no gene assigned.
Subsystem: PWY-8274

- H2O + NADP + Acetaldehyde => 2 H+ + NADPH + Acetate in the cytosol. Acetaldehyde:NADP+ oxidoreductase (EC 1.2.1.4), no gene assigned.
- H2O + NADP + 6-Oxohexanoate <=> 2 H+ + NADPH + Adipate in the cytosol. 6-Oxohexanoate:NADP oxidoreductase (EC 1.2.1.4), no gene assigned.
Subsystem: 1,2-dichloroethane degradation

- ATP + Acetyl-CoA + H2CO3 => Phosphate + H+ + ADP + Malonyl-CoA in the cytosol. Acetyl-CoA:carbon-dioxide ligase (ADP-forming) (EC 6.4.1.2), encoded by KDHFCO_09220 and KDHFCO_09225.
Subsystem: jadomycin biosynthesis

- NAD + D-mannitol-1-phosphate <=> H+ + NADH + D-fructose-6-phosphate in the cytosol. D-Mannitol-1-phosphate:NAD+ 5-oxidoreductase (EC 1.1.1.17), encoded by KDHFCO_00155.
- NAD + D-mannitol-1-phosphate <=> H+ + NADH + 6-O-phosphonato-beta-D-fructofuranose in the cytosol. D-Mannitol-1-phosphate:NAD+ 5-oxidoreductase (EC 1.1.1.17), encoded by KDHFCO_00155.
Subsystem: mannitol degradation I

- H2O + D-Fructose 2,6-bisphosphate => Phosphate + 2 H+ + D-fructose-6-phosphate in the cytosol. beta-D-fructose-2,6-bisphosphate 2-phosphohydrolase (EC 3.1.3.46), encoded by KDHFCO_09945.
- H2O + D-Fructose 2,6-bisphosphate => Phosphate + 2 H+ + 6-O-phosphonato-beta-D-fructofuranose in the cytosol. D-Fructose-2,6-bisphosphate 2-phosphohydrolase (EC 3.1.3.46), encoded by KDHFCO_09945.
Subsystem: fructose 2,6-bisphosphate biosynthesis

- H2O + D-Glucosamine phosphate => NH3 + D-fructose-6-phosphate in the cytosol. D-glucosamine-6-phosphate aminohydrolase (ketol isomerizing) (EC 3.5.99.6, 5.3.1.10), encoded by KDHFCO_04860.
- H2O + D-Glucosamine phosphate => NH3 + 6-O-phosphonato-beta-D-fructofuranose in the cytosol. D-glucosamine-6-phosphate aminohydrolase (ketol isomerizing) (EC 3.5.99.6, 5.3.1.10), encoded by KDHFCO_04860.
Subsystem: chitin degradation I (archaea)

- D-mannose-6-phosphate <=> D-fructose-6-phosphate in the cytosol. D-mannose-6-phosphate aldose-ketose-isomerase (EC 5.3.1.8), encoded by KDHFCO_09275.
- D-mannose-6-phosphate <=> 6-O-phosphonato-beta-D-fructofuranose in the cytosol. D-mannose-6-phosphate aldose-ketose-isomerase (EC 5.3.1.8), encoded by KDHFCO_09275.
Subsystem: D-mannose degradation I

- D-mannose-6-phosphate <=> D-fructose-6-phosphate in the cytosol. D-mannose-6-phosphate aldose-ketose-isomerase (EC 5.3.1.8), encoded by KDHFCO_09275.
- D-mannose-6-phosphate <=> 6-O-phosphonato-beta-D-fructofuranose in the cytosol. D-mannose-6-phosphate aldose-ketose-isomerase (EC 5.3.1.8), encoded by KDHFCO_09275.
Subsystem: mannitol biosynthesis

- D-mannose-6-phosphate <=> D-fructose-6-phosphate in the cytosol. D-mannose-6-phosphate aldose-ketose-isomerase (EC 5.3.1.8), encoded by KDHFCO_09275.
- D-mannose-6-phosphate <=> 6-O-phosphonato-beta-D-fructofuranose in the cytosol. D-mannose-6-phosphate aldose-ketose-isomerase (EC 5.3.1.8), encoded by KDHFCO_09275.
Subsystem: beta-(1,4)-mannan degradation

- D-mannose-6-phosphate <=> D-fructose-6-phosphate in the cytosol. D-mannose-6-phosphate aldose-ketose-isomerase (EC 5.3.1.8), encoded by KDHFCO_09275.
- D-mannose-6-phosphate <=> 6-O-phosphonato-beta-D-fructofuranose in the cytosol. D-mannose-6-phosphate aldose-ketose-isomerase (EC 5.3.1.8), encoded by KDHFCO_09275.
Subsystem: beta-1,4-D-mannosyl-N-acetyl-D-glucosamine degradation

- ATP + H2CO3 + Urea => Phosphate + H+ + ADP + Allophanate in the cytosol. Urea:carbon-dioxide ligase (ADP-forming) (EC 6.3.4.6, 3.5.1.45), encoded by KDHFCO_05715.
- H2O + CO2 + ATP + Urea => Phosphate + 2 H+ + ADP + Allophanate in the cytosol. Urea carboxylase (EC 6.3.4.6, 3.5.1.45), encoded by KDHFCO_05715.
Subsystem: urea degradation I

- H2O + L-Cysteine => H+ + Pyruvate + NH3 + H2S in the cytosol. L-Cysteine hydrogen-sulfide-lyase (deaminating; pyruvate-forming) (EC 4.4.1.1, 4.2.1.15), encoded by KDHFCO_00490 or KDHFCO_09215 or KDHFCO_11355.
Subsystem: L-cysteine degradation II

- CoA + 3-Oxoadipyl-CoA => Acetyl-CoA + Succinyl-CoA in the cytosol. Succinyl-CoA:acetyl-CoA C-acyltransferase (EC 2.3.1.9, 2.3.1.16), encoded by KDHFCO_04870.
- NAD + (2R)-3-hydroxy-2-methylpropanoate <=> H+ + NADH + (2S)-2-methyl-3-oxopropanoate in the cytosol. 3-Hydroxy-2-methylpropanoate:NAD+ oxidoreductase (EC 1.1.1.31), encoded by KDHFCO_12975.
Subsystem: phenylacetate degradation I (aerobic)

- CoA + 3-Oxoadipyl-CoA => Acetyl-CoA + Succinyl-CoA in the cytosol. Succinyl-CoA:acetyl-CoA C-acyltransferase (EC 2.3.1.9, 2.3.1.16), encoded by KDHFCO_04870.
- NAD + (2R)-3-hydroxy-2-methylpropanoate <=> H+ + NADH + (2S)-2-methyl-3-oxopropanoate in the cytosol. 3-Hydroxy-2-methylpropanoate:NAD+ oxidoreductase (EC 1.1.1.31), encoded by KDHFCO_12975.
Subsystem: benzoyl-CoA degradation I (aerobic)

- CoA + 3-Oxoadipyl-CoA => Acetyl-CoA + Succinyl-CoA in the cytosol. Succinyl-CoA:acetyl-CoA C-acyltransferase (EC 2.3.1.9, 2.3.1.16), encoded by KDHFCO_04870.
Subsystem: 3-oxoadipate degradation

- CoA + 3-Oxoadipyl-CoA => Acetyl-CoA + Succinyl-CoA in the cytosol. Succinyl-CoA:acetyl-CoA C-acyltransferase (EC 2.3.1.9, 2.3.1.16), encoded by KDHFCO_04870.
Subsystem: 4-methylcatechol degradation (ortho cleavage)

- 2-Oxoglutarate + L-Cysteine <=> L-Glutamate + Mercaptopyruvate in the cytosol. L-Cysteine:2-oxoglutarate aminotransferase (EC 2.6.1.1), encoded by KDHFCO_00365 or KDHFCO_00920 or KDHFCO_10455.
Subsystem: L-cysteine degradation III

- O-Acetyl-L-serine + H2S => Acetate + L-Cysteine in the cytosol. O3-acetyl-L-serine:hydrogen-sulfide 2-amino-2-carboxyethyltransferase (EC 2.5.1.47), encoded by KDHFCO_02640 or KDHFCO_09210.
Subsystem: L-cysteine biosynthesis VIII (Thermococcus kodakarensis)

- 2 H+ + NADH + beta-Alanine <=> H2O + NAD + 3-Aminopropanal in the cytosol. 3-aminopropanal:NAD+ oxidoreductase (EC 1.2.1.3, 1.1.1.70), encoded by KDHFCO_12640.
- H2O + NAD + 4-Aminobutanal => 2 H+ + NADH + GABA in the cytosol. 4-aminobutanal:NAD+ 1-oxidoreductase (EC 1.2.1.3, 1.1.1.70), encoded by KDHFCO_12640.
Subsystem: putrescine degradation IV

- 2 H+ + NADH + beta-Alanine <=> H2O + NAD + 3-Aminopropanal in the cytosol. 3-aminopropanal:NAD+ oxidoreductase (EC 1.2.1.3, 1.1.1.70), encoded by KDHFCO_12640.
- H2O + NAD + 4-Aminobutanal => 2 H+ + NADH + GABA in the cytosol. 4-aminobutanal:NAD+ 1-oxidoreductase (EC 1.2.1.3, 1.1.1.70), encoded by KDHFCO_12640.
Subsystem: putrescine degradation V

- H2O + Oxaloacetate + Propionyl-CoA => H+ + CoA + 2-Methylcitrate in the cytosol. propanoyl-CoA:oxaloacetate C-propanoyltransferase (thioester-hydrolysing, 1-carboxyethyl-forming) (EC 2.3.3.5, 4.1.3.31), encoded by KDHFCO_03375.
- Methylisocitrate <=> H2O + cis-2-Methylaconitate in the cytosol. (2S,3R)-3-Hydroxybutane-1,2,3-tricarboxylate hydro-lyase (EC 4.2.1.99), encoded by KDHFCO_03380.
Subsystem: 2-methylcitrate cycle I

- H2O + Oxaloacetate + Propionyl-CoA => H+ + CoA + 2-Methylcitrate in the cytosol. propanoyl-CoA:oxaloacetate C-propanoyltransferase (thioester-hydrolysing, 1-carboxyethyl-forming) (EC 2.3.3.5, 4.1.3.31), encoded by KDHFCO_03375.
- Methylisocitrate <=> H2O + cis-2-Methylaconitate in the cytosol. (2S,3R)-3-Hydroxybutane-1,2,3-tricarboxylate hydro-lyase (EC 4.2.1.99), encoded by KDHFCO_03380.
Subsystem: 2-methylcitrate cycle II

- H2O + Glycine + 5-10-Methylenetetrahydrofolate <=> L-Serine + Tetrahydrofolate in the cytosol. 5,10-Methylenetetrahydrofolate:glycine hydroxymethyltransferase (EC 2.1.2.1), encoded by KDHFCO_02995.
- L-Serine + H4MPT => H2O + Glycine + 5,10-Methylenetetrahydromethanopterin in the cytosol. 5,10-methylenetetrahydromethanopterin:glycine hydroxymethyltransferase (EC 2.1.2.1), encoded by KDHFCO_02995. Closed in the default model.
Subsystem: glycine biosynthesis I

- H2O + Glycine + 5-10-Methylenetetrahydrofolate <=> L-Serine + Tetrahydrofolate in the cytosol. 5,10-Methylenetetrahydrofolate:glycine hydroxymethyltransferase (EC 2.1.2.1), encoded by KDHFCO_02995.
- L-Serine + H4MPT => H2O + Glycine + 5,10-Methylenetetrahydromethanopterin in the cytosol. 5,10-methylenetetrahydromethanopterin:glycine hydroxymethyltransferase (EC 2.1.2.1), encoded by KDHFCO_02995. Closed in the default model.
Subsystem: glycine betaine degradation II (mammalian)

- Homocysteine + 5-Methyltetrahydrofolate => L-Methionine + Tetrahydrofolate in the cytosol. 5-Methyltetrahydrofolate:L-homocysteine S-methyltransferase (EC 2.1.1.13), no gene assigned.
- 5-Methyltetrahydropteroyltri-L-glutamate + Selenohomocysteine <=> Tetrahydropteroyltri-L-glutamate + Selenomethionine in the cytosol. 5-methyltetrahydropteroyltri-L-glutamate:L-selenohomocysteine Se-methyltransferase (EC 2.1.1.14), encoded by KDHFCO_06390.
Subsystem: L-methionine salvage from L-homocysteine

- PRPP + Uracil => PPi + H+ + UMP in the cytosol. UMP:diphosphate phospho-alpha-D-ribosyltransferase (EC 2.4.2.9), encoded by KDHFCO_04660 or KDHFCO_11335.
Subsystem: pyrimidine nucleobases salvage I

- NH3 + Chorismate => H2O + H+ + Pyruvate + Anthranilate in the cytosol. chorismate pyruvate-lyase (amino-accepting; anthranilate-forming) (EC 4.1.3.27), encoded by KDHFCO_05410 and (KDHFCO_05415 or KDHFCO_06030).
- L-Glutamine + Chorismate => H+ + Pyruvate + L-Glutamate + Anthranilate in the cytosol. Chorismate pyruvate-lyase (amino-accepting) (EC 4.1.3.27), encoded by KDHFCO_05410 and (KDHFCO_05415 or KDHFCO_06030).
Subsystem: acridone alkaloid biosynthesis

- NH3 + Chorismate => H2O + H+ + Pyruvate + Anthranilate in the cytosol. chorismate pyruvate-lyase (amino-accepting; anthranilate-forming) (EC 4.1.3.27), encoded by KDHFCO_05410 and (KDHFCO_05415 or KDHFCO_06030).
- L-Glutamine + Chorismate => H+ + Pyruvate + L-Glutamate + Anthranilate in the cytosol. Chorismate pyruvate-lyase (amino-accepting) (EC 4.1.3.27), encoded by KDHFCO_05410 and (KDHFCO_05415 or KDHFCO_06030).
Subsystem: 4-hydroxy-2(1H)-quinolone biosynthesis

- ATP + Glycerone => H+ + ADP + Glycerone-phosphate in the cytosol. ATP:glycerone phosphotransferase (EC 2.7.1.29), no gene assigned.
Subsystem: glycerol degradation II

- Phosphoenolpyruvate + Glycerone => Pyruvate + Glycerone-phosphate in the cytosol. Phosphoenolpyruvate:glycerone phosphotransferase (EC 2.7.1.121), encoded by (KDHFCO_01335 or KDHFCO_01350) and KDHFCO_01355 and KDHFCO_01360.
Subsystem: glycerol degradation V

- ATP + Choline => H+ + ADP + Phosphocholine in the cytosol. ATP:choline phosphotransferase (EC 2.7.1.32), encoded by KDHFCO_09380.
Subsystem: prenylated FMNH2 biosynthesis

- H2O + Glycerophosphocholine => H+ + Glycerol-3-phosphate + Choline in the cytosol. sn-Glycero-3-phosphocholine glycerophosphohydrolase (EC 3.1.4.2), encoded by KDHFCO_00410 or KDHFCO_09875.
- H2O + Glycerophosphoethanolamine => H+ + Glycerol-3-phosphate + Aminoethanol in the cytosol. sn-Glycero-3-phosphoethanolamine glycerophosphohydrolase (EC 3.1.4.2), encoded by KDHFCO_00410 or KDHFCO_09875.
Subsystem: phosphatidylcholine resynthesis via glycerophosphocholine

- H2O + Glycerophosphocholine => H+ + Glycerol-3-phosphate + Choline in the cytosol. sn-Glycero-3-phosphocholine glycerophosphohydrolase (EC 3.1.4.2), encoded by KDHFCO_00410 or KDHFCO_09875.
- H2O + Glycerophosphoethanolamine => H+ + Glycerol-3-phosphate + Aminoethanol in the cytosol. sn-Glycero-3-phosphoethanolamine glycerophosphohydrolase (EC 3.1.4.2), encoded by KDHFCO_00410 or KDHFCO_09875.
Subsystem: phospholipid remodeling (phosphatidylethanolamine, yeast)

- ATP + ribose-5-phosphate => H+ + AMP + PRPP in the cytosol. ATP:D-ribose-5-phosphate diphosphotransferase (EC 2.7.6.1), encoded by KDHFCO_09060 or KDHFCO_10585.
- ATP + alpha-D-Ribose 5-phosphate => H+ + AMP + PRPP in the cytosol. ATP:D-ribose-5-phosphate diphosphotransferase (EC 2.7.6.1), encoded by KDHFCO_09060 or KDHFCO_10585.
Subsystem: PRPP biosynthesis

- ATP + D-Tagatose 6-phosphate => H+ + ADP + D-Tagatose 1,6-biphosphate in the cytosol. ATP:D-tagatose-6-phosphate 1-phosphotransferase (EC 2.7.1.11), encoded by KDHFCO_05860 or KDHFCO_08145.
- D-Tagatose 1,6-biphosphate <=> Glycerone-phosphate + Glyceraldehyde3-phosphate in the cytosol. D-tagatose 1,6-bisphosphate D-glyceraldehyde-3-phosphate-lyase (glycerone-phosphate-forming) (EC 4.1.2.40), encoded by KDHFCO_11230.
Subsystem: galactitol degradation

- D-Tagatose 1,6-biphosphate <=> Glycerone-phosphate + Glyceraldehyde3-phosphate in the cytosol. D-tagatose 1,6-bisphosphate D-glyceraldehyde-3-phosphate-lyase (glycerone-phosphate-forming) (EC 4.1.2.40), encoded by KDHFCO_11230.
Subsystem: D-tagatose degradation

- H2O + Uridine <=> Uracil + D-Ribose in the cytosol. Uridine ribohydrolase (EC 3.2.2.3), encoded by KDHFCO_08170.
- H2O + Uridine <=> Uracil + beta-D-Ribofuranose in the cytosol. Uridine ribohydrolase (EC 3.2.2.3), encoded by KDHFCO_08170.
Subsystem: pyrimidine ribonucleosides salvage III

- ATP + Citrulline + L-Aspartate => PPi + 2 H+ + AMP + L-Argininosuccinate in the cytosol. L-Citrulline:L-aspartate ligase (AMP-forming) (EC 6.3.4.5), encoded by KDHFCO_00740.
- L-Argininosuccinate <=> L-Arginine + Fumarate in the cytosol. 2-(Nomega-L-arginino)succinate arginine-lyase (fumarate-forming) (EC 4.3.2.1), encoded by KDHFCO_00745.
Subsystem: canavanine biosynthesis

- H2O + LACT => D-Glucose + Galactose in the cytosol. Lactose galactohydrolase (EC 3.2.1.23), encoded by KDHFCO_01005 or KDHFCO_02295 or KDHFCO_03965 or KDHFCO_05495 or KDHFCO_07585 or KDHFCO_09030.
- H2O + LACT => Galactose + ALPHA-D-GLUCOSE in the cytosol. Lactose galactohydrolase (EC 3.2.1.23), encoded by KDHFCO_01005 or KDHFCO_02295 or KDHFCO_03965 or KDHFCO_05495 or KDHFCO_07585 or KDHFCO_09030.
Subsystem: lactose degradation III

- 2-Oxoglutarate + L-Histidine <=> L-Glutamate + Imidazole pyruvate in the cytosol. L-histidine:2-oxoglutarate aminotransferase (EC 2.6.1.38), encoded by KDHFCO_06795.
Subsystem: L-histidine degradation IV

- 2-Oxoglutarate + L-Histidine <=> L-Glutamate + Imidazole pyruvate in the cytosol. L-histidine:2-oxoglutarate aminotransferase (EC 2.6.1.38), encoded by KDHFCO_06795.
Subsystem: imidazole-lactate degradation

- ATP + CoA + Butyrate => PPi + H+ + AMP + Butyryl-CoA in the cytosol. Butanoate:CoA ligase (AMP-forming) (EC 6.2.1.2, 6.2.1.3), encoded by KDHFCO_09475.
Subsystem: cannabinoid biosynthesis

- NADP + 5-10-Methylenetetrahydrofolate <=> NADPH + 5-10-Methenyltetrahydrofolate in the cytosol. 5,10-methylenetetrahydrofolate:NADP+ oxidoreductase (EC 1.5.1.5), encoded by KDHFCO_08795.
- H2O + 5-10-Methenyltetrahydrofolate <=> H+ + 10-Formyltetrahydrofolate in the cytosol. 5,10-Methenyltetrahydrofolate 5-hydrolase(decyclizing) (EC 3.5.4.9), encoded by KDHFCO_08795.
Subsystem: formaldehyde oxidation VII (THF pathway)

- H2O + Nicotinamide => NH3 + Niacin in the cytosol. Nicotinamide amidohydrolase (EC 3.5.1.19), encoded by KDHFCO_00935.
Subsystem: aldoxime degradation

- ATP + D-Mannose => H+ + ADP + D-mannose-6-phosphate in the cytosol. ATP:D-mannose 6-phosphotransferase (EC 2.7.1.7), encoded by KDHFCO_11945.
Subsystem: CMP-2-keto-3-deoxy-D-glycero-D-galacto-nononate biosynthesis

- Carbamoylphosphate + Ornithine => Phosphate + H+ + Citrulline in the cytosol. Carbamoyl-phosphate:L-ornithine carbamoyltransferase (EC 2.1.3.3), encoded by KDHFCO_09115 or KDHFCO_12000.
Subsystem: L-citrulline degradation

- H2O + 5-Methylthioadenosine <=> Adenine + 5-Methylthio-D-ribose in the cytosol. Methylthioadenosine methylthioribohydrolase (EC 3.2.2.9, 3.2.2.16), encoded by KDHFCO_10710.
Subsystem: S-methyl-5'-thioadenosine degradation IV

- H2O + 5-Methylthioadenosine <=> Adenine + 5-Methylthio-D-ribose in the cytosol. Methylthioadenosine methylthioribohydrolase (EC 3.2.2.9, 3.2.2.16), encoded by KDHFCO_10710.
Subsystem: S-methyl-5'-thioadenosine degradation I

- NAD + L-Threonine => H+ + NADH + L-2-Amino-acetoacetate in the cytosol. L-Threonine:NAD+ oxidoreductase (EC 1.1.1.103), encoded by KDHFCO_12640.
Subsystem: aminopropanol phosphate biosynthesis II

- NAD + L-Threonine => H+ + NADH + L-2-Amino-acetoacetate in the cytosol. L-Threonine:NAD+ oxidoreductase (EC 1.1.1.103), encoded by KDHFCO_12640.
Subsystem: L-threonine degradation II

- UDP-L-arabinose <=> UDP-xylose in the cytosol. UDP-L-arabinose 4-epimerase (EC 5.1.3.5), encoded by KDHFCO_11600.
Subsystem: UDP-beta-L-arabinose biosynthesis I (from UDP-alpha-D-xylose)

- H2O + DPG => Phosphate + 2 H+ + 3-Phosphoglycerate in the cytosol. 2,3-bisphospho-D-glycerate 2-phosphohydrolase (EC 5.4.2.11, 3.1.3.13), encoded by KDHFCO_01880.
- 2-Phospho-D-glycerate <=> 3-Phosphoglycerate in the cytosol. 2-Phospho-D-glycerate 2,3-phosphomutase (EC 5.4.2.11, 3.1.3.13), encoded by KDHFCO_01880.
Subsystem: Rapoport-Luebering glycolytic shunt

- NAD + 2-keto-3-deoxygluconate <=> H+ + NADH + 2,5-Diketo-3-deoxy-D-gluconate in the cytosol. 2-Dehydro-3-deoxy-D-gluconate:NAD+ 5-oxidoreductase (EC 1.1.1.125), no gene assigned.
Subsystem: 4-deoxy-L-threo-hex-4-enopyranuronate degradation

- NAD + 2-keto-3-deoxygluconate <=> H+ + NADH + 2,5-Diketo-3-deoxy-D-gluconate in the cytosol. 2-Dehydro-3-deoxy-D-gluconate:NAD+ 5-oxidoreductase (EC 1.1.1.125), no gene assigned.
Subsystem: 3,6-anhydro-alpha-L-galactopyranose degradation

- NAD + 2-keto-3-deoxygluconate <=> H+ + NADH + 2,5-Diketo-3-deoxy-D-gluconate in the cytosol. 2-Dehydro-3-deoxy-D-gluconate:NAD+ 5-oxidoreductase (EC 1.1.1.125), no gene assigned.
- NAD + 2-Deoxy-D-gluconate <=> H+ + NADH + 3-Dehydro-2-deoxy-D-gluconate in the cytosol. 2-deoxy-D-gluconate 3-dehydrogenase (EC 1.1.1.125), encoded by KDHFCO_09250.
Subsystem: 2-deoxy-D-glucose 6-phosphate degradation

- ATP + L-Glutamate + Methanamine => Phosphate + H+ + ADP + N5-Methyl-L-glutamine in the cytosol. L-Glutamate:methylamine ligase (ADP-forming) (EC 6.3.4.12), encoded by KDHFCO_12920.
Subsystem: methylamine degradation II

- DKHP <=> Glycerone-phosphate + 3-Oxopropanoate in the cytosol. 2-Deoxy-5-keto-D-gluconic acid 6-phosphate Dihydroxyacetone phosphate-lyase (EC 4.1.2.29), encoded by KDHFCO_11230.
Subsystem: myo-inositol degradation I

- ATP + D-Lyxulose => H+ + ADP + D-Xylulose5-phosphate in the cytosol. ATP:D-xylulose 5-phosphotransferase (EC 2.7.1.17), encoded by KDHFCO_12840.
Subsystem: D-arabitol degradation

- NAD + Xylitol <=> H+ + NADH + D-Lyxulose in the cytosol. Xylitol:NAD+ 2-oxidoreductase (D-xylulose-forming) (EC 1.1.1.9), encoded by KDHFCO_08515.
- ATP + D-Lyxulose => H+ + ADP + D-Xylulose5-phosphate in the cytosol. ATP:D-xylulose 5-phosphotransferase (EC 2.7.1.17), encoded by KDHFCO_12840.
Subsystem: xylitol degradation

- ATP + D-Lyxulose => H+ + ADP + D-Xylulose5-phosphate in the cytosol. ATP:D-xylulose 5-phosphotransferase (EC 2.7.1.17), encoded by KDHFCO_12840.
Subsystem: D-xylose degradation I

- H2O + 5-10-Methenyltetrahydrofolate <=> H+ + 10-Formyltetrahydrofolate in the cytosol. 5,10-Methenyltetrahydrofolate 5-hydrolase(decyclizing) (EC 3.5.4.9), encoded by KDHFCO_08795.
Subsystem: L-histidine degradation III

- H2O + 5-10-Methenyltetrahydrofolate <=> H+ + 10-Formyltetrahydrofolate in the cytosol. 5,10-Methenyltetrahydrofolate 5-hydrolase(decyclizing) (EC 3.5.4.9), encoded by KDHFCO_08795.
- 10-Formyltetrahydrofolate + GAR <=> H+ + Tetrahydrofolate + N-Formyl-GAR in the cytosol. 10-Formyltetrahydrofolate:5'-phosphoribosylglycinamide formyltransferase (EC 2.1.2.2), encoded by KDHFCO_05170.
Subsystem: tetrahydrofolate salvage from 5,10-methenyltetrahydrofolate

- Isopentenyldiphosphate + DMAPP <=> PPi + H+ + Geranyldiphosphate in the cytosol. Dimethylallyl-diphosphate:isopentenyl-diphosphate (EC 2.5.1.1), encoded by KDHFCO_08770.
Subsystem: geranyl diphosphate biosynthesis

- Isopentenyldiphosphate + DMAPP <=> PPi + H+ + Geranyldiphosphate in the cytosol. Dimethylallyl-diphosphate:isopentenyl-diphosphate (EC 2.5.1.1), encoded by KDHFCO_08770.
- Isopentenyldiphosphate + Geranyldiphosphate => PPi + H+ + Farnesyldiphosphate in the cytosol. Geranyl-diphosphate:isopentenyl-diphosphate geranyltrans-transferase (EC 2.5.1.10), encoded by KDHFCO_08770.
Subsystem: trans, trans-farnesyl diphosphate biosynthesis

- Isopentenyldiphosphate + DMAPP <=> PPi + H+ + Geranyldiphosphate in the cytosol. Dimethylallyl-diphosphate:isopentenyl-diphosphate (EC 2.5.1.1), encoded by KDHFCO_08770.
Subsystem: (3S)-linalool biosynthesis

- Isopentenyldiphosphate + DMAPP <=> PPi + H+ + Geranyldiphosphate in the cytosol. Dimethylallyl-diphosphate:isopentenyl-diphosphate (EC 2.5.1.1), encoded by KDHFCO_08770.
Subsystem: linalool biosynthesis I

- Isopentenyldiphosphate + DMAPP <=> PPi + H+ + Geranyldiphosphate in the cytosol. Dimethylallyl-diphosphate:isopentenyl-diphosphate (EC 2.5.1.1), encoded by KDHFCO_08770.
Subsystem: ipsdienol biosynthesis

- Isopentenyldiphosphate + DMAPP <=> PPi + H+ + Geranyldiphosphate in the cytosol. Dimethylallyl-diphosphate:isopentenyl-diphosphate (EC 2.5.1.1), encoded by KDHFCO_08770.
Subsystem: viridicatumtoxin biosynthesis

- Isopentenyldiphosphate + DMAPP <=> PPi + H+ + Geranyldiphosphate in the cytosol. Dimethylallyl-diphosphate:isopentenyl-diphosphate (EC 2.5.1.1), encoded by KDHFCO_08770.
Subsystem: (3R)-linalool biosynthesis

- H+ + L-Cysteate => CO2 + Taurine in the cytosol. 3-Sulfo-L-alanine carboxy-lyase (taurine-forming) (EC 4.1.1.15), encoded by KDHFCO_06145.
Subsystem: taurine biosynthesis I

- 2-Oxoglutarate + Taurine => L-Glutamate + Sulfoacetaldehyde in the cytosol. Taurine:2-oxoglutarate aminotransferase (EC 2.6.1.55), encoded by KDHFCO_09125.
Subsystem: taurine degradation III

- Pyruvate + PM <=> Pyridoxal + L-Alanine in the cytosol. Pyridoxamine:pyruvate aminotransferase (EC 2.6.1.30), encoded by KDHFCO_02425.
Subsystem: vitamin B6 degradation

- Chorismate => Prephenate in the cytosol. Chorismate pyruvatemutase (EC 5.4.99.5), encoded by KDHFCO_09950.
Subsystem: bacilysin biosynthesis

- L-Glutamine + Chorismate <=> L-Glutamate + ADC in the cytosol. chorismate:L-glutamine aminotransferase (EC 2.6.1.85, 6.3.5.8), encoded by (KDHFCO_05410 or KDHFCO_06035) and (KDHFCO_05415 or KDHFCO_06030).
- ADC => H+ + Pyruvate + ABEE in the cytosol. 4-amino-4-deoxychorismate pyruvate-lyase (EC 4.1.3.38), encoded by KDHFCO_06035.
Subsystem: 4-aminobenzoate biosynthesis

- L-Glutamine + Chorismate <=> L-Glutamate + ADC in the cytosol. chorismate:L-glutamine aminotransferase (EC 2.6.1.85, 6.3.5.8), encoded by (KDHFCO_05410 or KDHFCO_06035) and (KDHFCO_05415 or KDHFCO_06030).
Subsystem: chloramphenicol biosynthesis

- Chorismate <=> Isochorismate in the cytosol. Chorismate hydroxymutase (EC 5.4.4.2), encoded by KDHFCO_09455.
Subsystem: 2,3-dihydroxybenzoate biosynthesis

- Chorismate <=> Isochorismate in the cytosol. Chorismate hydroxymutase (EC 5.4.4.2), encoded by KDHFCO_09455.
Subsystem: salicylate biosynthesis I

- Chorismate <=> Isochorismate in the cytosol. Chorismate hydroxymutase (EC 5.4.4.2), encoded by KDHFCO_09455.
Subsystem: salicylate biosynthesis II

- NAD + Prephenate => CO2 + NADH + p-hydroxyphenylpyruvate in the cytosol. Prephenate:NAD+ oxidoreductase(decarboxylating) (EC 1.3.1.12), encoded by KDHFCO_09965.
Subsystem: 3-dimethylallyl-4-hydroxybenzoate biosynthesis

- ATP + GLCN => H+ + ADP + 6-Phospho-D-gluconate in the cytosol. ATP:D-Gluconate 6-phosphotransferase (EC 2.7.1.12), encoded by KDHFCO_12840.
Subsystem: D-gluconate degradation

- ATP + GLCN => H+ + ADP + 6-Phospho-D-gluconate in the cytosol. ATP:D-Gluconate 6-phosphotransferase (EC 2.7.1.12), encoded by KDHFCO_12840.
Subsystem: L-idonate degradation

- ATP + GLCN => H+ + ADP + 6-Phospho-D-gluconate in the cytosol. ATP:D-Gluconate 6-phosphotransferase (EC 2.7.1.12), encoded by KDHFCO_12840.
Subsystem: sorbitol biosynthesis II

- H+ + Tartronate semialdehyde + NADH => NAD + Glycerate in the cytosol. (R)-Glycerate:NAD+ oxidoreductase (EC 1.1.1.60), encoded by KDHFCO_12975.
- H+ + Tartronate semialdehyde + NADPH => NADP + Glycerate in the cytosol. (R)-Glycerate:NADP+ oxidoreductase (EC 1.1.1.60), encoded by KDHFCO_12975.
Subsystem: D-galactarate degradation I

- H+ + Tartronate semialdehyde + NADH => NAD + Glycerate in the cytosol. (R)-Glycerate:NAD+ oxidoreductase (EC 1.1.1.60), encoded by KDHFCO_12975.
- H+ + Tartronate semialdehyde + NADPH => NADP + Glycerate in the cytosol. (R)-Glycerate:NADP+ oxidoreductase (EC 1.1.1.60), encoded by KDHFCO_12975.
Subsystem: D-glucarate degradation I

- H2O + Phosphoenolpyruvate + D-Erythrose4-phosphate => Phosphate + DAHP in the cytosol. Phosphoenolpyruvate:D-erythrose-4-phosphate C-(1-carboxyvinyl)transferase (phosphate hydrolysing, 2-carboxy-2-oxoethyl-forming) (EC 2.5.1.54, 4.1.2.15), encoded by KDHFCO_00660 or KDHFCO_06400.
- DAHP => Phosphate + 5-Dehydroquinate in the cytosol. 2-Dehydro-3-deoxy-D-arabino-heptonate 7-phosphate phosphate-lyase (cyclyzing) (EC 4.2.3.4, 4.6.1.3), encoded by KDHFCO_10030.
Subsystem: 3-dehydroquinate biosynthesis I

- NADP + Testosterone <=> H+ + NADPH + Androstenedione in the cytosol. Testosterone:NADP+ 17-oxidoreductase (EC 1.1.1.64), encoded by KDHFCO_01455 or KDHFCO_01865 or KDHFCO_06540 or KDHFCO_10675.
Subsystem: androgen biosynthesis

- NADP + Testosterone <=> H+ + NADPH + Androstenedione in the cytosol. Testosterone:NADP+ 17-oxidoreductase (EC 1.1.1.64), encoded by KDHFCO_01455 or KDHFCO_01865 or KDHFCO_06540 or KDHFCO_10675.
Subsystem: backdoor pathway of androgen biosynthesis

- NADP + Testosterone <=> H+ + NADPH + Androstenedione in the cytosol. Testosterone:NADP+ 17-oxidoreductase (EC 1.1.1.64), encoded by KDHFCO_01455 or KDHFCO_01865 or KDHFCO_06540 or KDHFCO_10675.
Subsystem: 11-oxyandrogens biosynthesis

- NAD + Quinate <=> H+ + NADH + 5-Dehydroquinate in the cytosol. L-quinate:NAD+ 3-oxidoreductase (EC 1.1.1.282), encoded by KDHFCO_10035.
Subsystem: shikimate degradation II

- 2-Oxoglutarate + L-2-Aminoadipate <=> L-Glutamate + 2-Oxoadipate in the cytosol. L-2-Aminoadipate:2-oxoglutarate aminotransferase (EC 2.6.1.39), encoded by KDHFCO_00365 or KDHFCO_10455.
Subsystem: L-lysine degradation XI (mammalian)

- S-Adenosyl-L-methionine + Caffeoyl-CoA <=> H+ + S-Adenosyl-homocysteine + Feruloyl-CoA in the cytosol. S-Adenosyl-L-methionine:caffeoyl-CoA 3-O-methyltransferase (EC 2.1.1.104), encoded by KDHFCO_09870.
- S-Adenosyl-L-methionine + 5-Hydroxyferuloyl-CoA <=> 2 H+ + S-Adenosyl-homocysteine + Sinapoyl-CoA in the cytosol. S-adenosyl-L-methionine:caffeoyl-CoA 3-O-methyltransferase (EC 2.1.1.104), encoded by KDHFCO_09870.
Subsystem: scopoletin biosynthesis

- S-Adenosyl-L-methionine + Caffeoyl-CoA <=> H+ + S-Adenosyl-homocysteine + Feruloyl-CoA in the cytosol. S-Adenosyl-L-methionine:caffeoyl-CoA 3-O-methyltransferase (EC 2.1.1.104), encoded by KDHFCO_09870.
- S-Adenosyl-L-methionine + 5-Hydroxyferuloyl-CoA <=> 2 H+ + S-Adenosyl-homocysteine + Sinapoyl-CoA in the cytosol. S-adenosyl-L-methionine:caffeoyl-CoA 3-O-methyltransferase (EC 2.1.1.104), encoded by KDHFCO_09870.
Subsystem: phenylpropanoids methylation (ice plant)

- H2O + Acetyl-CoA + Acetoacetyl-CoA => H+ + CoA + HMG-CoA in the cytosol. acetyl-CoA:acetoacetyl-CoA C-acetyltransferase (thioester-hydrolysing, carboxymethyl-forming) (EC 2.3.3.10, 4.1.3.5), encoded by KDHFCO_04865.
Subsystem: ferrichrome A biosynthesis

- Isopentenyldiphosphate + Geranyldiphosphate => PPi + H+ + Farnesyldiphosphate in the cytosol. Geranyl-diphosphate:isopentenyl-diphosphate geranyltrans-transferase (EC 2.5.1.10), encoded by KDHFCO_08770.
- Isopentenyldiphosphate + Farnesyldiphosphate => PPi + H+ + Geranylgeranyl diphosphate in the cytosol. trans,trans-Farnesyl-diphosphate:isopentenyl-diphosphate farnesyltranstransferase (EC 2.5.1.29), encoded by KDHFCO_08770.
Subsystem: methyl phomopsenoate biosynthesis

- NADH + 6-Phospho-2-dehydro-D-gluconate => NAD + 6-Phospho-D-gluconate in the cytosol. 6-Phospho-2-dehydro-D-gluconate:NAD+ 2-oxidoreductase (EC 1.1.1.43), encoded by KDHFCO_12975.
- NADPH + 6-Phospho-2-dehydro-D-gluconate => NADP + 6-Phospho-D-gluconate in the cytosol. 6-phospho-D-gluconate:NADP+ 2-oxidoreductase (EC 1.1.1.43), encoded by KDHFCO_12975.
Subsystem: glucose degradation (oxidative)

- 6-Phospho-D-gluconate => H2O + 2-Keto-3-deoxy-6-phosphogluconate in the cytosol. 6-Phospho-D-gluconate hydro-lyase(2-dehydro-3-deoxy-6-phospho-D-gluconate-forming) (EC 4.2.1.12), encoded by KDHFCO_06695.
- 6-Phospho-D-gluconate => H2O + 2-Dehydro-3-deoxy-D-galactonate 6-phosphate in the cytosol. 6-Phospho-D-gluconate hydro-lyase(2-dehydro-3-deoxy-6-phospho-D-gluconate-forming) (EC 4.2.1.12), encoded by KDHFCO_06695.
Subsystem: Entner-Doudoroff shunt

- Isopentenyldiphosphate + Farnesyldiphosphate => PPi + H+ + Geranylgeranyl diphosphate in the cytosol. trans,trans-Farnesyl-diphosphate:isopentenyl-diphosphate farnesyltranstransferase (EC 2.5.1.29), encoded by KDHFCO_08770.
Subsystem: geranylgeranyl diphosphate biosynthesis

- Isopentenyldiphosphate + Farnesyldiphosphate => PPi + H+ + Geranylgeranyl diphosphate in the cytosol. trans,trans-Farnesyl-diphosphate:isopentenyl-diphosphate farnesyltranstransferase (EC 2.5.1.29), encoded by KDHFCO_08770.
Subsystem: fusicoccin A biosynthesis

- Isopentenyldiphosphate + Farnesyldiphosphate => PPi + H+ + Geranylgeranyl diphosphate in the cytosol. trans,trans-Farnesyl-diphosphate:isopentenyl-diphosphate farnesyltranstransferase (EC 2.5.1.29), encoded by KDHFCO_08770.
Subsystem: plaunotol biosynthesis